# Viral life cycle - HIV-1 - Streptococcus pyogenes MGAS9429 (serotype M12)
KEGG pathway spk03250
Organism: Streptococcus pyogenes MGAS9429 (serotype M12) (Prokaryotes > Bacteria > Bacilli > Streptococcus)
Derived from the reference map by orthology, which does not show that the pathway is active here.
Class: Genetic Information Processing > Information processing in viruses

## Genes
MGAS9429_Spy0374: peptidyl-prolyl cis-trans isomerase [K03767; EC 5.2.1.8]
